ecoli_k12-draft (kshitijtandon/fisabio-gapseq-workshop): 4,5-dichlorocatechol degradation
Organism: an organism or community that the file does not name
13 reactions and 9 genes.

- H2O + 4-Carboxymethylenebut-2-en-4-olide → H+ + Maleylacetate in the cytosol. 4-Carboxymethylenebut-2-en-4-olide lactonohydrolase (EC 3.1.1.45), encoded by YP_026268.1. KEGG R03893; MetaNetX MNXR108508.
- H+ + NADH + Maleylacetate → NAD + 3-Oxoadipate in the cytosol. 3-oxoadipate:NAD+ oxidoreductase (EC 1.3.1.32), encoded by NP_414846.1 or NP_415816.1 or NP_415903.4 or NP_415933.1 or NP_415961.1 or NP_416042.2 or NP_417147.1 or NP_418045.4. KEGG R02988; MetaNetX MNXR107871.
- H+ + NADPH + Maleylacetate → NADP + 3-Oxoadipate in the cytosol. 3-oxoadipate:NADP+ oxidoreductase (EC 1.3.1.32), encoded by NP_414846.1 or NP_415816.1 or NP_415903.4 or NP_415933.1 or NP_415961.1 or NP_416042.2 or NP_417147.1 or NP_418045.4. KEGG R02989; MetaNetX MNXR107872.
- H2O + 5-Fluoromuconolactone ⇌ 2 H+ + Maleylacetate + F- in the cytosol. 5-fluoromuconolactone lactonohydrolase (EC 3.1.1.45), encoded by YP_026268.1. KEGG R08120; MetaNetX MNXR111699.
- H2O + 4-Fluoromuconolactone ⇌ 2 H+ + Maleylacetate + F- in the cytosol. 4-fluoromuconolactone lactonohydrolase (EC 3.1.1.45), encoded by YP_026268.1. KEGG R08121; MetaNetX MNXR111700.
- H2O + Protoanemonin → H+ + cis-Acetylacrylate in the cytosol. Protoanemonin lactonohydrolase (EC 3.1.1.45), encoded by YP_026268.1. KEGG R05510; MetaNetX MNXR109646.
- H2O + cis-2-Chlorodienelactone → H+ + 2-Chloromaleylacetate in the cytosol. rxn03801 (EC 3.1.1.45), encoded by YP_026268.1. KEGG R05511; MetaNetX MNXR109647.
- H2O + 2,5-Dichloro-carboxymethylenebut-2-en-4-olide → H+ + 2,5-Dichloro-4-oxohex-2-enedioate in the cytosol. 4-carboxymethylenebut-2-en-4-olide lactonohydrolase (EC 3.1.1.45), encoded by YP_026268.1. KEGG R06835; MetaNetX MNXR110580.
- H2O + trans-4-Carboxymethylenebut-2-en-4-olide → H+ + Maleylacetate in the cytosol. 4-carboxymethylenebut-2-en-4-olide lactonohydrolase (EC 3.1.1.45), encoded by YP_026268.1. KEGG R06838; MetaNetX MNXR110582.
- H2O + 2,3,5-Trichlorodienelactone → H+ + 2,3,5-Trichloromaleylacetate in the cytosol. 2,3,5-trichlorodienelactone lactonohydrolase (EC 3.1.1.45), encoded by YP_026268.1.
- H2O + 3-Chloro-2-methyldienelactone → H+ + 3-Chloro-2-methylmaleylacetate in the cytosol. dienelactone hydrolase (EC 3.1.1.45), encoded by YP_026268.1.
- H2O + 2-Chloro-5-methyl-cis-dienelactone → H+ + 2-Chloro-5-methylmaleylacetate in the cytosol. dienelactone hydrolase (EC 3.1.1.45), encoded by YP_026268.1.
- H+ + NADH + 5-Methylmaleylacetate → NAD + 2-Methyl-3-oxoadipate in the cytosol. maleylacetate reductase (EC 1.3.1.32), encoded by NP_414846.1 or NP_415816.1 or NP_415903.4 or NP_415933.1 or NP_415961.1 or NP_416042.2 or NP_417147.1 or NP_418045.4.